L-arginine biosynthesis II (acetyl cycle) in an organism or community that the file does not name
Subsystem of GCA_029023865.1 (dienerlab/2026_strain_course), a genome-scale metabolic model of an organism or community that the file does not name. It holds 10 reactions and 11 genes.

1. hydrogen-carbonate:L-glutamine amido-ligase (ADP-forming, carbamate-phosphorylating), EC 6.3.5.5
   H2O + 2 ATP + L-Glutamine + H2CO3 => Phosphate + 2 H+ + 2 ADP + L-Glutamate + Carbamoylphosphate  (cytosol)
   Genes: CP118969_1_1444 and CP118969_1_824
   KEGG R00575; MetaNetX MNXR96485

2. Acetyl-CoA:L-glutamate N-acetyltransferase, EC 2.3.1.1
   L-Glutamate + Acetyl-CoA => H+ + CoA + N-Acetyl-L-glutamate  (cytosol)
   Genes: CP118969_1_137 or CP118969_1_1729
   KEGG R00259; MetaNetX MNXR95259

3. ATP:N-acetyl-L-glutamate 5-phosphotransferase, EC 2.7.2.8
   ATP + N-Acetyl-L-glutamate <=> ADP + n-acetylglutamyl-phosphate  (cytosol)
   Genes: CP118969_1_1727
   KEGG R02649; MetaNetX MNXR95256

4. N-acetyl-L-glutamate-5-semialdehyde:NADP+ 5-oxidoreductase (phosphrylating), EC 1.2.1.38
   Phosphate + NADP + 2-Acetamido-5-oxopentanoate <=> H+ + NADPH + n-acetylglutamyl-phosphate  (cytosol)
   Genes: CP118969_1_1730
   KEGG R03443; MetaNetX MNXR95530

5. N2-Acetyl-L-ornithine:L-glutamate N-acetyltransferase, EC 2.3.1.35
   L-Glutamate + N-Acetylornithine => N-Acetyl-L-glutamate + Ornithine  (cytosol)
   Genes: CP118969_1_1729
   KEGG R02282; MetaNetX MNXR102221

6. Carbamoyl-phosphate:L-ornithine carbamoyltransferase, EC 2.1.3.3
   Carbamoylphosphate + Ornithine => Phosphate + H+ + Citrulline  (cytosol)
   Genes: CP118969_1_1726 or CP118969_1_2271 or CP118969_1_712
   KEGG R01398; MetaNetX MNXR102137

7. L-Citrulline:L-aspartate ligase (AMP-forming), EC 6.3.4.5
   ATP + L-Aspartate + Citrulline => PPi + 2 H+ + AMP + L-Argininosuccinate  (cytosol)
   Genes: CP118969_1_136
   MetaNetX MNXR95949

8. 2-(Nomega-L-arginino)succinate arginine-lyase (fumarate-forming), EC 4.3.2.1
   L-Argininosuccinate <=> Fumarate + L-Arginine  (cytosol)
   Genes: CP118969_1_137
   MetaNetX MNXR95948

9. N2-Acetyl-L-ornithine:2-oxoglutarate aminotransferase, EC 2.6.1.11
   2-Oxoglutarate + N-Acetylornithine <=> L-Glutamate + 2-Acetamido-5-oxopentanoate  (cytosol)
   Genes: CP118969_1_1728
   KEGG R02283; MetaNetX MNXR95388

10. rxn07456, EC 6.3.5.5
   2 ATP + NH3 + H2CO3 => Phosphate + 2 H+ + 2 ADP + Carbamoylphosphate  (cytosol)
   Genes: CP118969_1_1444 and CP118969_1_824
   KEGG R07641; MetaNetX MNXR96486

Genes: CP118969_1_137, CP118969_1_1729, CP118969_1_1444, CP118969_1_824, CP118969_1_1726, CP118969_1_2271, CP118969_1_712, CP118969_1_136, CP118969_1_1728, CP118969_1_1727, CP118969_1_1730